# Cardiolipin Biosynthesis CL(22:5(4Z,7Z,10Z,13Z,16Z)/18:2(9Z,12Z)/22:6(4Z,7Z,10Z,13Z,16Z,19Z)/18:0) (SMP0243397)

Organism: Homo sapiens
Category: Metabolite Pathway / Metabolic

## Summary
Cardiolipin (CL) is an important component of the inner mitochondrial membrane where it constitutes about 20% of the total lipid composition. It is essential for the optimal function of numerous enzymes that are involved in mitochondrial energy metabolism (Wikipedia). Cardiolipin biosynthesis occurs mainly in the mitochondria, but there also exists an alternative synthesis route for CDP-diacylglycerol that takes place in the endoplasmic reticulum. This second route may supplement this pathway. All membrane-localized enzymes are coloured dark green in the image. First, dihydroxyacetone phosphate (or glycerone phosphate) from glycolysis is used by the cytosolic enzyme glycerol-3-phosphate dehydrogenase [NAD(+)] to synthesize sn-glycerol 3-phosphate. Second, the mitochondrial outer membrane enzyme glycerol-3-phosphate acyltransferase esterifies an acyl-group to the sn-1 position of sn-glycerol 3-phosphate to form 1-acyl-sn-glycerol 3-phosphate (lysophosphatidic acid or LPA). Third, the enzyme 1-acyl-sn-glycerol-3-phosphate acyltransferase converts LPA into phosphatidic acid (PA or 1,2-diacyl-sn-glycerol 3-phosphate) by esterifying an acyl-group to the sn-2 position of the glycerol backbone. PA is then transferred to the inner mitochondrial membrane to continue cardiolipin synthesis. Fourth, magnesium-dependent phosphatidate cytidylyltransferase catalyzes the conversion of PA into CDP-diacylglycerol. Fifth, CDP-diacylglycerol--glycerol-3-phosphate 3-phosphatidyltransferase synthesizes phosphatidylglycerophosphate (PGP). Sixth, phosphatidylglycerophosphatase and protein-tyrosine phosphatase dephosphorylates PGP to form phosphatidylglycerol (PG). Last, cardiolipin synthase catalyzes the synthesis of cardiolipin by transferring a phosphatidyl group from a second CDP-diacylglycerol to PG. It requires a divalent metal cation cofactor.

## Proteins
Glycerol-3-phosphate dehydrogenase [NAD(+)], cytoplasmic (GPD1, P21695); 1-Acyl-sn-glycerol-3-phosphate acyltransferase epsilon (AGPAT5, Q9NUQ2); Phosphatidate cytidylyltransferase 2 (CDS2, O95674); CDP-diacylglycerol--glycerol-3-phosphate 3-phosphatidyltransferase, mitochondrial (PGS1, Q32NB8); Phosphatidylglycerophosphatase and protein-tyrosine phosphatase 1 (PTPMT1, Q8WUK0); Cardiolipin synthase (CRLS1, Q9UJA2); Glycerol-3-phosphate acyltransferase

## Genes in the diagram
GPAM

## Metabolites
CDP-DG(22:5(4Z,7Z,10Z,13Z,16Z)/18:2(9Z,12Z)); CDP-DG(22:6(4Z,7Z,10Z,13Z,16Z,19Z)/18:0); Coenzyme A; Cytidine monophosphate; Cytidine triphosphate; Dihydroxyacetone phosphate; Glycerol 3-phosphate; Hydrogen Ion; Linoleoyl-CoA; LysoPA(22:5(4Z,7Z,10Z,13Z,16Z)/0:0); NAD; NADH; Osbondoyl-CoA; PA(22:5(4Z,7Z,10Z,13Z,16Z)/18:2(9Z,12Z)); PG(16:0/16:0); PGP(22:5(4Z,7Z,10Z,13Z,16Z)/18:2(9Z,12Z)); Phosphate; Pyrophosphate; Water

## Reactions among these elements
1. Dihydroxyacetone phosphate + NADH => Glycerol 3-phosphate + NAD; catalysed by Glycerol-3-phosphate dehydrogenase [NAD(+)], cytoplasmic (GPD1)
2. Osbondoyl-CoA + Glycerol 3-phosphate => Coenzyme A + LysoPA(22:5(4Z,7Z,10Z,13Z,16Z)/0:0); catalysed by Glycerol-3-phosphate acyltransferase (GPAM)
3. LysoPA(22:5(4Z,7Z,10Z,13Z,16Z)/0:0) + Linoleoyl-CoA => PA(22:5(4Z,7Z,10Z,13Z,16Z)/18:2(9Z,12Z)) + Coenzyme A; catalysed by 1-Acyl-sn-glycerol-3-phosphate acyltransferase epsilon (AGPAT5)
4. Cytidine triphosphate + PA(22:5(4Z,7Z,10Z,13Z,16Z)/18:2(9Z,12Z)) => Pyrophosphate + CDP-DG(22:5(4Z,7Z,10Z,13Z,16Z)/18:2(9Z,12Z)); catalysed by Phosphatidate cytidylyltransferase 2 (CDS2)
5. CDP-DG(22:5(4Z,7Z,10Z,13Z,16Z)/18:2(9Z,12Z)) + Glycerol 3-phosphate => PGP(22:5(4Z,7Z,10Z,13Z,16Z)/18:2(9Z,12Z)) + Cytidine monophosphate; catalysed by CDP-diacylglycerol--glycerol-3-phosphate 3-phosphatidyltransferase, mitochondrial (PGS1)

## References
PMID 16678169, PMID 21173190, PMID 22409430, PMID 18238778, PMID 16460752, PMID 24549054, PMID 7772607, PMID 14702039, PMID 17974005